AGORA2 Bacillus halodurans C 125: Unassigned
Organism: Bacillus halodurans C 125
5 reactions and 3 genes.

1. Propanoate:CoA ligase (AMP-forming) irreversible
   ATP + H+ + Propionate → Propinol adenylate + Diphosphate  (cytosol)
   Genes: g.598.peg.2318

2. Propinol Adenylate:Coa Ligase (AMP-Forming) Ec:6.2.1.17 Ec:6.2.1.1
   Propinol adenylate + CoA ⇌ AMP + H+ + Propanoyl-CoA  (cytosol)
   Genes: g.598.peg.2318

3. ATP:(R)-Glycerate 3-Phosphotransferase Ec:2.7.1.31
   ATP + D-glycerate → 3-Phospho-D-glycerate + ADP + H+  (cytosol)
   Genes: g.598.peg.3027

4. Isocitrate:NADP+ Oxidoreductase (Decarboxylating) Ec:1.1.1.42
   Isocitrate + NADP+ ⇌ oxalatosuccinate(3-) + H+ + NADPH  (cytosol)
   Genes: g.598.peg.2972

5. Oxalosuccinate:NADP+ Oxidoreductase (Decarboxylating) Ec:1.1.1.42
   oxalatosuccinate(3-) + H+ → 2-Oxoglutarate + CO2  (cytosol)
   Genes: g.598.peg.2972

Genes: g.598.peg.2972, g.598.peg.2318, g.598.peg.3027